Limosilactobacillus_mucosae_MAG_02__testmultiplegenomes.RAST.fbamodel (TheMEMOLab/SalmonMicrobialGenomeAtlas_SMGA): Nicotinate and nicotinamide metabolism
Organism: Limosilactobacillus mucosae
13 reactions and 14 genes.
The model file names no subsystems; reactions are grouped by the subsystem or pathway that their identifiers have in BiGG, VMH, KEGG or MetaCyc, so a group may be only a fragment of its pathway.

reaction | equation | compartment | EC | gene rule | PMID
ATP:NAD+ 2'-phosphotransferase | ATP + NAD <-> NADP + ADP + H+ | cytosol_0 | 2.7.1.23 | Limosilactobacillus_mucosae_MAG_02__testmultiplegenomes.RAST.CDS.1441 | -
Nicotinamide ribonucleotide phosphohydrolase | H2O + Nicotinamide ribonucleotide -> Phosphate + N-Ribosylnicotinamide | cytosol_0 | 3.1.3.5 | Limosilactobacillus_mucosae_MAG_02__testmultiplegenomes.RAST.CDS.270 or Limosilactobacillus_mucosae_MAG_02__testmultiplegenomes.RAST.CDS.1254 | -
N-Ribosylnicotinamide:orthophosphate ribosyltransferase | Phosphate + N-Ribosylnicotinamide <-> H+ + Nicotinamide + Ribose 1-phosphate | cytosol_0 | 2.4.2.1 | Limosilactobacillus_mucosae_MAG_02__testmultiplegenomes.RAST.CDS.976 | -
Nicotinamide amidohydrolase | H2O + Nicotinamide -> NH3 + Niacin | cytosol_0 | 3.5.1.19, 3.5.1.4 | Limosilactobacillus_mucosae_MAG_02__testmultiplegenomes.RAST.CDS.1388 | -
nicotinic acid mononucleotide pyrophosphorylase | H2O + ATP + PRPP + Niacin -> ADP + Phosphate + PPi + H+ + Nicotinate ribonucleotide | cytosol_0 | 2.4.2.11, 6.3.4.21 | Limosilactobacillus_mucosae_MAG_02__testmultiplegenomes.RAST.CDS.381 or Limosilactobacillus_mucosae_MAG_02__testmultiplegenomes.RAST.CDS.1389 | -
Nicotinate D-ribonucleotide phosphohydrolase | H2O + Nicotinate ribonucleotide -> Phosphate + Nicotinate D-ribonucleoside | cytosol_0 | 3.1.3.5 | (Limosilactobacillus_mucosae_MAG_02__testmultiplegenomes.RAST.CDS.270 or Limosilactobacillus_mucosae_MAG_02__testmultiplegenomes.RAST.CDS.1254) or (Limosilactobacillus_mucosae_MAG_02__testmultiplegenomes.RAST.CDS.1367 or Limosilactobacillus_mucosae_MAG_02__testmultiplegenomes.RAST.CDS.1182 or Limosilactobacillus_mucosae_MAG_02__testmultiplegenomes.RAST.CDS.720) | -
Nicotinate D-ribonucleoside:orthophosphate ribosyltransferase | Phosphate + Nicotinate D-ribonucleoside <-> H+ + Niacin + Ribose 1-phosphate | cytosol_0 | 2.4.2.1 | Limosilactobacillus_mucosae_MAG_02__testmultiplegenomes.RAST.CDS.976 | -
Nicotinate D ribonucleotide diphosphate phosphoribosyltransferase | PPi + Nicotinate ribonucleotide <-> PRPP + Niacin | cytosol_0 | 2.4.2.11 | Limosilactobacillus_mucosae_MAG_02__testmultiplegenomes.RAST.CDS.1389 or Limosilactobacillus_mucosae_MAG_02__testmultiplegenomes.RAST.CDS.381 | -
Nicotinate nucleotide pyrophosphate phosphoribosyltransferase carboxylating | H+ + PRPP + Quinolinate -> CO2 + PPi + Nicotinate ribonucleotide | cytosol_0 | 2.4.2.19 | Limosilactobacillus_mucosae_MAG_02__testmultiplegenomes.RAST.CDS.335 | -
Nicotinamide-D-ribonucleotide amidohydrolase | H2O + Nicotinamide ribonucleotide <-> NH3 + Nicotinate ribonucleotide | cytosol_0 | 3.5.1.42 | Limosilactobacillus_mucosae_MAG_02__testmultiplegenomes.RAST.CDS.752 | -
ATP:nicotinamide-nucleotide adenylyltransferase | ATP + Nicotinate ribonucleotide <-> PPi + Deamido-NAD | cytosol_0 | 2.7.7.1, 2.7.7.18 | Limosilactobacillus_mucosae_MAG_02__testmultiplegenomes.RAST.CDS.1143 | -
deamido NAD plus ammonia ligase AMP forming | ATP + NH3 + Deamido-NAD -> NAD + PPi + AMP + 2 H+ | cytosol_0 | 6.3.1.5, 6.3.5.1 | Limosilactobacillus_mucosae_MAG_02__testmultiplegenomes.RAST.CDS.382 | -
ATP:nicotinamide-nucleotide adenylyltransferase | ATP + Nicotinamide ribonucleotide -> NAD + PPi | cytosol_0 | 2.7.7.1, 2.7.7.18 | Limosilactobacillus_mucosae_MAG_02__testmultiplegenomes.RAST.CDS.1143 | -